One subsystem of HS_578T (SysBioChalmers/EnzymeConstrained_humanModels), a genome-scale metabolic model of Homo sapiens: 18 reactions and 4 genes.

1. HMR 2114
   provitamin D3 -> vitamin D3  (cytosol)

2. HMR_2117, EC 1.14.13.-
   H+ + NADPH + O2 + vitamin D3 -> calcidiol + H2O + NADP+  (mitochondria)
   Genes: CYP27A1
   Evidence: PMID 7937829

3. HMR_2130, EC 1.14.13.-
   23s,25-dihydroxyvitamin D3 + H2O + NADP+ <-> calcidiol + H+ + NADPH + O2  (mitochondria)
   Genes: COQ6 or CYP4V2
   Evidence: PMID 11012668

4. HMR_2138, EC 1.14.13.126
   calcidiol + H+ + NADPH + O2 -> (24R)-24,25-dihydroxycalciol + H2O + NADP+  (mitochondria)
   Genes: CYP24A1
   Evidence: PMID 12466393, 12485911

5. HMR_2140, EC 1.14.13.126
   (24R)-24,25-dihydroxycalciol + H+ + NADH + O2 -> calcitetrol + H2O + NAD+  (mitochondria)
   Genes: CYP24A1

6. HMR_2143, EC 1.14.13.-
   calcitetrol + H+ + NADPH + O2 -> 24-oxo-1alpha,25-dihydroxyvitamin D3 + 2 H2O + NADP+  (mitochondria)
   Genes: COQ6 or CYP4V2

7. HMR_2145, EC 1.14.13.-
   24-oxo-1alpha,25-dihydroxyvitamin D3 + H+ + NADPH + O2 -> 24-oxo-1alpha,23,25-trihydroxyvitamin D3 + H2O + NADP+  (mitochondria)
   Genes: COQ6 or CYP4V2
   Evidence: PMID 11012668

8. HMR_2129, EC 1.14.13.-
   calcidiol + H+ + NADPH + O2 -> 23s,25-dihydroxyvitamin D3 + H2O + NADP+  (cytosol)
   Genes: COQ6 or CYP4V2
   Evidence: PMID 11012668

9. HMR_2131, EC 1.14.13.-
   23s,25-dihydroxyvitamin D3 + H+ + NADH + O2 -> 23S,25,26-trihydroxyvitamin D3 + H2O + NAD+  (cytosol)
   Genes: COQ6 or CYP4V2
   Evidence: PMID 11012668

10. HMR_2133, EC 1.14.13.-
   23S,25,26-trihydroxyvitamin D3 + O2 -> 25-hydroxyvitamin D3-26,23-lactol + H2O2  (cytosol)
   Genes: COQ6 or CYP4V2
   Evidence: PMID 11012668

11. HMR_2135, EC 1.14.13.-
   25-hydroxyvitamin D3-26,23-lactol + O2 -> 25-hydroxyvitamin D3-26,23-lactone + H2O2  (cytosol)
   Genes: COQ6 or CYP4V2
   Evidence: PMID 11012668

12. HMR_2132, EC 1.14.13.-
   23s,25-dihydroxyvitamin D3 + H+ + NADH + O2 -> 23S,25,26-trihydroxyvitamin D3 + H2O + NAD+  (mitochondria)
   Genes: COQ6 or CYP4V2
   Evidence: PMID 11012668

13. HMR_2134, EC 1.14.13.-
   23S,25,26-trihydroxyvitamin D3 + O2 -> 25-hydroxyvitamin D3-26,23-lactol + H2O2  (mitochondria)
   Genes: COQ6 or CYP4V2
   Evidence: PMID 11012668

14. HMR_2136, EC 1.14.13.-
   25-hydroxyvitamin D3-26,23-lactol + O2 -> 25-hydroxyvitamin D3-26,23-lactone + H2O2  (mitochondria)
   Genes: COQ6 or CYP4V2
   Evidence: PMID 11012668

15. HMR_2137, EC 1.14.13.126
   calcidiol + H+ + NADPH + O2 -> (24R)-24,25-dihydroxycalciol + H2O + NADP+  (cytosol)
   Genes: CYP24A1
   Evidence: PMID 12466393, 12485911

16. HMR_2139, EC 1.14.13.126
   (24R)-24,25-dihydroxycalciol + H+ + NADH + O2 -> calcitetrol + H2O + NAD+  (cytosol)
   Genes: CYP24A1

17. HMR_2142, EC 1.14.13.-
   calcitetrol + H+ + NADPH + O2 -> 24-oxo-1alpha,25-dihydroxyvitamin D3 + 2 H2O + NADP+  (cytosol)
   Genes: COQ6 or CYP4V2

18. HMR_2144, EC 1.14.13.-
   24-oxo-1alpha,25-dihydroxyvitamin D3 + H+ + NADPH + O2 -> 24-oxo-1alpha,23,25-trihydroxyvitamin D3 + H2O + NADP+  (cytosol)
   Genes: COQ6 or CYP4V2
   Evidence: PMID 11012668

Subsystem: Vitamin D metabolism